One subsystem of ModelinRefCondition_gam6p_c (bgoli/cbmpy-dev), a genome-scale metabolic model of an organism or community that the file does not name: 13 reactions.
The model file names no subsystems; reactions are grouped by the subsystem or pathway that their identifiers have in BiGG, VMH, KEGG or MetaCyc, so a group may be only a fragment of its pathway.

1. Geranylgeranyl-diphosphate_geranylgeranyl-diphosphate geranylgeranyltransferase, EC 2.5.1.32, 2.5.1.99
   2 Geranylgeranyl diphosphate => Diphosphate + Prephytoene diphosphate  (cytosol)

2. prephytoene diphosphate_geranylgeranyl-diphosphategeranylgeranyltransferase
   Prephytoene diphosphate => Diphosphate + Phytoene  (cytosol)

3. Phytoene dehydrogenase
   NAD+ + Phytoene => H+ + NADH + Phytofluene  (cytosol)

4. Phytofluene dehydrogenase(2)
   NADP+ + Phytofluene => H+ + NADPH + zeta-Carotene  (cytosol)

5. zeta-carotene desaturase
   H+ + O2 + NADPH + zeta-Carotene => 2 H2O + NADP+ + Neurosporene  (cytosol)

6. zeta-carotene desaturase(2)
   H+ + O2 + NADPH + Neurosporene => 2 H2O + NADP+ + Lycopene  (cytosol)

7. Lycopene cyclase, EC 5.5.1.19
   Lycopene => gamma-Carotene  (cytosol)

8. gamma carotene bcyclase, EC 5.5.1.19
   gamma-Carotene => beta-Carotene  (cytosol)

9. beta-carotene ketolase, EC 1.13.99, 1.14.99
   O2 + beta-Carotene => H2O + Echinenone  (cytosol)

10. beta-carotene hydroxylase
   H+ + O2 + NADPH + beta-Carotene => H2O + NADP+ + beta-Cryptoxanthin  (cytosol)

11. beta-carotene hydroxylase
   H+ + O2 + NADPH + beta-Cryptoxanthin => H2O + NADP+ + Zeaxanthin  (cytosol)

12. Phytofluene dehydrogenase
   NAD+ + Phytofluene => H+ + NADH + zeta-Carotene  (cytosol)

13. Phytoene dehydrogenase(2)
   NADP+ + Phytoene => H+ + NADPH + Phytofluene  (cytosol)

Subsystem: Carotenoid biosynthesis